One subsystem of AGORA 1.03 Dermacoccus nishinomiyaensis, a genome-scale metabolic model of Dermacoccus nishinomiyaensis: 4 reactions and 4 genes.

1. Adenine Phosphoribosyltransferase, EC 2.4.2.7, 2.4.2.8
   Adenine + 5-Phospho-alpha-D-ribose 1-diphosphate => AMP + Diphosphate  (cytosol)
   Genes: g.244937.CDS.1880

2. Guanine Phosphoribosyltransferase, EC 2.4.2.22, 2.4.2.7, 2.4.2.8
   Guanine + 5-Phospho-alpha-D-ribose 1-diphosphate => GMP + Diphosphate  (cytosol)
   Genes: g.244937.CDS.2705

3. Hypoxanthine Phosphoribosyltransferase (Hypoxanthine), EC 2.4.2.8
   Hypoxanthine + 5-Phospho-alpha-D-ribose 1-diphosphate => IMP + Diphosphate  (cytosol)
   Genes: g.244937.CDS.2705

4. uracil phosphoribosyltransferase, EC 2.4.2.9
   5-Phospho-alpha-D-ribose 1-diphosphate + uracil => Diphosphate + UMP  (cytosol)
   Genes: (g.244937.CDS.1926 or g.244937.CDS.163) and g.244937.CDS.1926

Genes: g.244937.CDS.1880, g.244937.CDS.2705, g.244937.CDS.1926, g.244937.CDS.163

Subsystem: Nucleotide salvage pathway